A KEGG organism pathway
Organism: Moritella sp. 24 (Prokaryotes > Bacteria > other Gammaproteobacteria > Alteromonadales)
Projected from a reference pathway through KEGG orthologs, so not all of it need apply to this organism.
Only part of this genome's gene assignments is listed here.

## Reactions
  Succinyl-CoA <=> Succinate. ATP + Succinate + CoA <=> ADP + Orthophosphate + Succinyl-CoA (R00405, EC 6.2.1.5). Catalysed by succinyl-CoA synthetase alpha subunit: sucD (HWV00_09285); succinyl-CoA synthetase beta subunit: sucC (HWV00_09280).

This pathway is Citrate cycle (TCA cycle) - Moritella sp. 24.
KEGG pathway mori00020
Class: Metabolism > Carbohydrate metabolism

The citrate cycle (TCA cycle, Krebs cycle) is an important aerobic pathway for the final steps of the oxidation of carbohydrates and fatty acids. The cycle starts with acetyl-CoA, the activated form of acetate, derived from glycolysis and pyruvate oxidation for carbohydrates and from beta oxidation of fatty acids. The two-carbon acetyl group in acetyl-CoA is transferred to the four-carbon compound of oxaloacetate to form the six-carbon compound of citrate. In a series of reactions two carbons in citrate are oxidized to CO2 and the reaction pathway supplies NADH for use in the oxidative phosphorylation and other metabolic processes. The pathway also supplies important precursor metabolites including 2-oxoglutarate. At the end of the cycle the remaining four-carbon part is transformed back to oxaloacetate. According to the genome sequence data, many organisms seem to lack genes for the full cycle, but contain genes for specific segments.
